Bacillus_anthracis_str._'Ames_Ancestor'_SEED_model (yw595/SEED): Reactions with no subsystem (part 3 of 5)
Organism: Bacillus anthracis str. 'Ames Ancestor'
713 reactions and 446 genes.

281. CDP-diacylglycerol synthetase (n-C14:0) (rxn08307), EC 2.7.7.41
   CTP + 1,2-ditetradecanoyl-sn-glycerol 3-phosphate <-> PPi + CDP-1,2-ditetradecanoylglycerol  (cytosol)
   Genes: peg.3937

282. Phosphatidylserine syntase (n-C14:0) (rxn09206), EC 2.7.8.8
   L-Serine + CDP-1,2-ditetradecanoylglycerol -> CMP + H+ + phosphatidylserine ditetradecanoyl  (cytosol)
   Genes: (peg.1200) or (peg.1626)

283. Phosphatidylserine decarboxylase (n-C14:0) (rxn09198), EC 4.1.1.65
   2 H+ + phosphatidylserine ditetradecanoyl <-> CO2 + phosphatidylethanolamine ditetradecanoyl  (cytosol)
   Genes: peg.4521

284. Phosphatidylglycerol synthase (n-C14:0) (rxn09109), EC 2.7.8.5
   Glycerol-3-phosphate + CDP-1,2-ditetradecanoylglycerol <-> CMP + Phosphatidylglycerophosphate ditetradecanoyl  (cytosol)
   Genes: peg.3898

285. phosphatidylglycerol phosphate phosphatase (n-C14:0) (rxn09102), EC 3.1.3.27
   H2O + Phosphatidylglycerophosphate ditetradecanoyl -> Phosphate + H+ + Phosphatidylglycerol ditetradecanoyl  (cytosol)
   Genes: peg.1505

286. diacylglycerol kinase (n-C14:0) (rxn08295), EC 2.7.1.107
   ATP + 1,2-Diacyl-sn-glycerol ditetradecanoyl <-> ADP + 1,2-ditetradecanoyl-sn-glycerol 3-phosphate  (cytosol)
   Genes: peg.4483

287. Lysophospholipase L1 (2-acylglycerophosphotidate, n-C14:0) (periplasm) (rxn08797), EC 3.1.1.5
   H2O + 1-tetradecanoyl-sn-glycerol 3-phosphate <-> H+ + Glycerol-3-phosphate + Myristic acid  (cytosol)
   Genes: (peg.2012) or (peg.4937)

288. glycerol-3-phosphate acyltransferase (C16:0) (rxn08549), EC 2.3.1.15
   Glycerol-3-phosphate + Palmitoyl-ACP -> ACP + 1-hexadecanoyl-sn-glycerol 3-phosphate  (cytosol)
   Genes: (peg.3394 and peg.3967) or (peg.3662 and peg.3967)

289. 13-methyl-tetra-decanoyl-ACP:[acyl-carrier-protein] transferase (rxn05453), EC 2.3.1.0
   CoA + 13-methyl-tetra-decanoyl-ACP <-> fa3coa + ACP  (cytosol)
   Genes: peg.3966

290. 12-methyl-tetra-decanoyl-ACP:[acyl-carrier-protein] transferase (rxn05451), EC 2.3.1.0
   CoA + 12-methyl-tetra-decanoyl-ACP <-> fa4coa + ACP  (cytosol)
   Genes: peg.3966

291. anteisopentadecanoyl-glycerol-3-phosphate O-acyltransferase (rxn10209), EC 2.3.1.15
   Glycerol-3-phosphate + fa4coa -> CoA + 1-anteisopentadecanoyl-sn-glycerol 3-phosphate  (cytosol)
   Genes: (peg.3394 and peg.3967) or (peg.3662 and peg.3967)

292. anteisopentadecanoyl-1-acylglycerol-3-phosphate O-acyltransferase (rxn10218), EC 2.3.1.51
   fa4coa + 1-anteisopentadecanoyl-sn-glycerol 3-phosphate -> CoA + 1,2-dianteisopentadecanoyl-sn-glycerol 3-phosphate  (cytosol)
   Genes: (peg.2366) or (peg.509)

293. anteisopentadecanoyl-Diacylglycerol kinase (rxn10257), EC 2.7.1.107
   ATP + 1,2-Dianteisopentadecanoyl-sn-glycerol <-> ADP + 1,2-dianteisopentadecanoyl-sn-glycerol 3-phosphate  (cytosol)
   Genes: peg.4483

294. anteisopentadecanoyl-phosphatidate cytidylyltransferase (rxn10224), EC 2.7.7.41
   CTP + 1,2-dianteisopentadecanoyl-sn-glycerol 3-phosphate <-> PPi + CDP-1,2-dianteisopentadecanoylglycerol  (cytosol)
   Genes: peg.3937

295. anteisopentadecanoyl-CDPdiacylglycerol-serine O-phosphatidyltransferase (rxn10230), EC 2.7.8.8
   L-Serine + CDP-1,2-dianteisopentadecanoylglycerol -> CMP + H+ + Dianteisopentadecanoylphosphatidylserine  (cytosol)
   Genes: (peg.1200) or (peg.1626)

296. anteisopentadecanoyl-phosphatidylserine decarboxylase (rxn10236), EC 4.1.1.65
   2 H+ + Dianteisopentadecanoylphosphatidylserine <-> CO2 + Dianteisopentadecanoylphosphatidylethanolamine  (cytosol)
   Genes: peg.4521

297. anteisopentadecanoyl-CDPdiacylglycerol:sn-glycerol-3-phosphate 3-phosphatidyltransferase (rxn10263), EC 2.7.8.5
   Glycerol-3-phosphate + CDP-1,2-dianteisopentadecanoylglycerol <-> CMP + Dianteisopentadecanoylphosphatidylglycerophosphate  (cytosol)
   Genes: peg.3898

298. anteisopentadecanoyl-Phosphatidylglycerophosphate phosphohydrolase (rxn10269), EC 3.1.3.27
   H2O + Dianteisopentadecanoylphosphatidylglycerophosphate -> Phosphate + H+ + Dianteisopentadecanoylphosphatidylglycerol  (cytosol)
   Genes: peg.1505

299. 2-methylbutanoyl-CoA:[acyl-carrier-protein] transferase (rxn05358), EC 2.3.1.0
   2-Methylbutyryl-CoA + ACP <-> CoA + 2-methylbutyryl-ACP  (cytosol)
   Genes: peg.3966

300. 4-methyl-3-oxo-hexanoyl-ACP:malonyl-[acyl-carrier-protein] C-acyltransferase (decarboxylating) (rxn05359), EC 2.3.1.0
   H+ + Malonyl-acyl-carrierprotein- + 2-methylbutyryl-ACP -> CO2 + ACP + 4-methyl-3-oxo-hexanoyl-ACP  (cytosol)
   Genes: peg.1397 and peg.1398

301. tetradecanoyl-ACP:[acyl-carrier-protein] transferase (rxn05457), EC 2.3.1.1
   CoA + Myristoyl-ACP <-> Myristoyl-CoA + ACP  (cytosol)
   Genes: peg.3966

302. 14-methyl-hexa-decanoyl-ACP:[acyl-carrier-protein] transferase (rxn05452), EC 2.3.1.0
   CoA + 14-methyl-hexa-decanoyl-ACP <-> fa12coa + ACP  (cytosol)
   Genes: peg.3966

303. 15-methyl-hexa-decanoyl-ACP:[acyl-carrier-protein] transferase (rxn05454), EC 2.3.1.0
   CoA + 15-methyl-hexa-decanoyl-ACP <-> fa11coa + ACP  (cytosol)
   Genes: peg.3966

304. isoheptadecanoyl-1-acylglycerol-3-phosphate O-acyltransferase (rxn10214), EC 2.3.1.51
   fa11coa + 1-isoheptadecanoyl-sn-glycerol 3-phosphate -> CoA + 1,2-diisoheptadecanoyl-sn-glycerol 3-phosphate  (cytosol)
   Genes: (peg.2366) or (peg.509)

305. isoheptadecanoyl-Diacylglycerol kinase (rxn10253), EC 2.7.1.107
   ATP + 1,2-Diisoheptadecanoyl-sn-glycerol <-> ADP + 1,2-diisoheptadecanoyl-sn-glycerol 3-phosphate  (cytosol)
   Genes: peg.4483

306. isoheptadecanoyl-phosphatidate cytidylyltransferase (rxn10220), EC 2.7.7.41
   CTP + 1,2-diisoheptadecanoyl-sn-glycerol 3-phosphate <-> PPi + CDP-1,2-diisoheptadecanoylglycerol  (cytosol)
   Genes: peg.3937

307. isoheptadecanoyl-CDPdiacylglycerol-serine O-phosphatidyltransferase (rxn10226), EC 2.7.8.8
   L-Serine + CDP-1,2-diisoheptadecanoylglycerol -> CMP + H+ + Diisoheptadecanoylphosphatidylserine  (cytosol)
   Genes: (peg.1200) or (peg.1626)

308. isoheptadecanoyl-phosphatidylserine decarboxylase (rxn10232), EC 4.1.1.65
   2 H+ + Diisoheptadecanoylphosphatidylserine <-> CO2 + Diisoheptadecanoylphosphatidylethanolamine  (cytosol)
   Genes: peg.4521

309. isoheptadecanoyl-glycerol-3-phosphate O-acyltransferase (rxn10205), EC 2.3.1.15
   Glycerol-3-phosphate + fa11coa -> CoA + 1-isoheptadecanoyl-sn-glycerol 3-phosphate  (cytosol)
   Genes: (peg.3394 and peg.3967) or (peg.3662 and peg.3967)

310. stearyl-ACP:[acyl-carrier-protein] transferase (rxn05459), EC 2.3.1.3
   CoA + Octodecanoyl-ACP <-> strcoa + ACP  (cytosol)
   Genes: peg.3966

311. stearoyl-1-acylglycerol-3-phosphate O-acyltransferase (rxn10213), EC 2.3.1.51
   strcoa + 1-octadecanoyl-sn-glycerol 3-phosphate -> CoA + 1,2-dioctadecanoyl-sn-glycerol 3-phosphate  (cytosol)
   Genes: (peg.2366) or (peg.509)

312. CDP-diacylglycerol synthetase (n-C18:0) (rxn08311), EC 2.7.7.41
   CTP + 1,2-dioctadecanoyl-sn-glycerol 3-phosphate <-> PPi + CDP-1,2-dioctadecanoylglycerol  (cytosol)
   Genes: peg.3937

313. Phosphatidylserine syntase (n-C18:0) (rxn09210), EC 2.7.8.8
   L-Serine + CDP-1,2-dioctadecanoylglycerol -> CMP + H+ + phosphatidylserine dioctadecanoyl  (cytosol)
   Genes: (peg.1200) or (peg.1626)

314. Phosphatidylserine decarboxylase (n-C18:0) (rxn09202), EC 4.1.1.65
   2 H+ + phosphatidylserine dioctadecanoyl <-> CO2 + phosphatidylethanolamine dioctadecanoyl  (cytosol)
   Genes: peg.4521

315. diacylglycerol kinase (n-C18:0) (rxn08299), EC 2.7.1.107
   ATP + 1,2-Diacyl-sn-glycerol dioctadecanoyl <-> ADP + 1,2-dioctadecanoyl-sn-glycerol 3-phosphate  (cytosol)
   Genes: peg.4483

316. stearoyl-glycerol-3-phosphate O-acyltransferase (rxn10204), EC 2.3.1.15
   Glycerol-3-phosphate + strcoa -> CoA + 1-octadecanoyl-sn-glycerol 3-phosphate  (cytosol)
   Genes: (peg.3394 and peg.3967) or (peg.3662 and peg.3967)

317. Lysophospholipase L1 (2-acylglycerophosphotidate, n-C18:0) (periplasm) (rxn08801), EC 3.1.1.5
   H2O + 1-octadecanoyl-sn-glycerol 3-phosphate <-> H+ + Glycerol-3-phosphate + ocdca  (cytosol)
   Genes: (peg.2012) or (peg.4937)

318. Phosphatidylglycerol synthase (n-C16:0) (rxn09111), EC 2.7.8.5
   Glycerol-3-phosphate + CDP-1,2-dihexadecanoylglycerol <-> CMP + Phosphatidylglycerophosphate dihexadecanoyl  (cytosol)
   Genes: peg.3898

319. phosphatidylglycerol phosphate phosphatase (n-C16:0) (rxn09104), EC 3.1.3.27
   H2O + Phosphatidylglycerophosphate dihexadecanoyl -> Phosphate + H+ + Phosphatidylglycerol dihexadecanoyl  (cytosol)
   Genes: peg.1505

320. glycerol-3-phosphate acyltransferase (C14:1) (rxn08548), EC 2.3.1.15
   Glycerol-3-phosphate + Tetradecenoyl-ACP -> ACP + 1-tetradec-7-enoyl-sn-glycerol 3-phosphate  (cytosol)
   Genes: (peg.3394 and peg.3967) or (peg.3662 and peg.3967)

321. 1-tetradec-7-enoyl-sn-glycerol 3-phosphate O-acyltransferase (n-C14:1) (rxn08085), EC 2.3.1.51
   Tetradecenoyl-ACP + 1-tetradec-7-enoyl-sn-glycerol 3-phosphate -> ACP + 1,2-ditetradec-7-enoyl-sn-glycerol 3-phosphate  (cytosol)
   Genes: (peg.2366) or (peg.509)

322. diacylglycerol kinase (n-C14:1) (rxn08296), EC 2.7.1.107
   ATP + 1,2-Diacyl-sn-glycerol ditetradec-7-enoyl <-> ADP + 1,2-ditetradec-7-enoyl-sn-glycerol 3-phosphate  (cytosol)
   Genes: peg.4483

323. CDP-diacylglycerol synthetase (n-C14:1) (rxn08308), EC 2.7.7.41
   CTP + 1,2-ditetradec-7-enoyl-sn-glycerol 3-phosphate <-> PPi + CDP-1,2-ditetradec-7-enoylglycerol  (cytosol)
   Genes: peg.3937

324. Phosphatidylserine syntase (n-C14:1) (rxn09207), EC 2.7.8.8
   L-Serine + CDP-1,2-ditetradec-7-enoylglycerol -> CMP + H+ + phosphatidylserine ditetradec-7-enoyl  (cytosol)
   Genes: (peg.1200) or (peg.1626)

325. Phosphatidylserine decarboxylase (n-C14:1) (rxn09199), EC 4.1.1.65
   2 H+ + phosphatidylserine ditetradec-7-enoyl <-> CO2 + phosphatidylethanolamine ditetradec-7-enoyl  (cytosol)
   Genes: peg.4521

326. Phosphatidylglycerol synthase (n-C14:1) (rxn09110), EC 2.7.8.5
   Glycerol-3-phosphate + CDP-1,2-ditetradec-7-enoylglycerol <-> CMP + Phosphatidylglycerophosphate ditetradec-7-enoyl  (cytosol)
   Genes: peg.3898

327. phosphatidylglycerol phosphate phosphatase (n-C14:1) (rxn09103), EC 3.1.3.27
   H2O + Phosphatidylglycerophosphate ditetradec-7-enoyl -> Phosphate + H+ + Phosphatidylglycerol ditetradec-7-enoyl  (cytosol)
   Genes: peg.1505

328. Lysophospholipase L1 (2-acylglycerophosphotidate, n-C14:1) (periplasm) (rxn08798), EC 3.1.1.5
   H2O + 1-tetradec-7-enoyl-sn-glycerol 3-phosphate <-> H+ + Glycerol-3-phosphate + tetradecenoate  (cytosol)
   Genes: (peg.2012) or (peg.4937)

329. glycerol-3-phosphate acyltransferase (C12:0) (rxn08546), EC 2.3.1.15
   Glycerol-3-phosphate + Dodecanoyl-ACP -> ACP + 1-dodecanoyl-sn-glycerol 3-phosphate  (cytosol)
   Genes: (peg.3394 and peg.3967) or (peg.3662 and peg.3967)

330. 1-tetradecanoyl-sn-glycerol 3-phosphate O-acyltransferase (n-C12:0) (rxn08083), EC 2.3.1.51
   Dodecanoyl-ACP + 1-dodecanoyl-sn-glycerol 3-phosphate -> ACP + 1,2-didodecanoyl-sn-glycerol 3-phosphate  (cytosol)
   Genes: (peg.2366) or (peg.509)

331. diacylglycerol kinase (n-C12:0) (rxn08294), EC 2.7.1.107
   ATP + 1,2-Diacyl-sn-glycerol didodecanoyl <-> ADP + 1,2-didodecanoyl-sn-glycerol 3-phosphate  (cytosol)
   Genes: peg.4483

332. CDP-diacylglycerol synthetase (n-C12:0) (rxn08306), EC 2.7.7.41
   CTP + 1,2-didodecanoyl-sn-glycerol 3-phosphate <-> PPi + CDP-1,2-didodecanoylglycerol  (cytosol)
   Genes: peg.3937

333. Phosphatidylserine syntase (n-C12:0) (rxn09205), EC 2.7.8.8
   L-Serine + CDP-1,2-didodecanoylglycerol -> CMP + H+ + phosphatidylserine didodecanoyl  (cytosol)
   Genes: (peg.1200) or (peg.1626)

334. Phosphatidylserine decarboxylase (n-C12:0) (rxn09197), EC 4.1.1.65
   2 H+ + phosphatidylserine didodecanoyl <-> CO2 + phosphatidylethanolamine didodecanoyl  (cytosol)
   Genes: peg.4521

335. Phosphatidylglycerol synthase (n-C16:1) (rxn09112), EC 2.7.8.5
   Glycerol-3-phosphate + CDP-1,2-dihexadec-9-enoylglycerol <-> CMP + Phosphatidylglycerophosphate dihexadec-9-enoyl  (cytosol)
   Genes: peg.3898

336. phosphatidylglycerol phosphate phosphatase (n-C16:1) (rxn09105), EC 3.1.3.27
   H2O + Phosphatidylglycerophosphate dihexadec-9-enoyl -> Phosphate + H+ + Phosphatidylglycerol dihexadec-9-enoyl  (cytosol)
   Genes: peg.1505

337. Lysophospholipase L2 (2-acylglycerophosphotidate, n-C14:1) (rxn08819), EC 3.1.1.5
   H2O + 2-tetradec-7-enoyl-sn-glycerol 3-phosphate <-> H+ + Glycerol-3-phosphate + tetradecenoate  (cytosol)
   Genes: (peg.2012) or (peg.4937)

338. glycerol-3-phosphate acyltransferase (C18:0) (rxn08551), EC 2.3.1.15
   Glycerol-3-phosphate + Octadecanoyl-ACP -> ACP + 1-octadecanoyl-sn-glycerol 3-phosphate  (cytosol)
   Genes: (peg.3394 and peg.3967) or (peg.3662 and peg.3967)

339. 1-octadecanoyl-sn-glycerol 3-phosphate O-acyltransferase (n-C18:0) (rxn08088), EC 2.3.1.51
   Octadecanoyl-ACP + 1-octadecanoyl-sn-glycerol 3-phosphate -> ACP + 1,2-dioctadecanoyl-sn-glycerol 3-phosphate  (cytosol)
   Genes: (peg.2366) or (peg.509)

340. glycerol-3-phosphate transport in via proton symport (rxn05578)
   H+ [extracellular] + Glycerol-3-phosphate [extracellular] <-> H+ [cytosol] + Glycerol-3-phosphate [cytosol]
   Genes: peg.926

341. Phosphatidylglycerol synthase (n-C18:1) (rxn09114), EC 2.7.8.5
   Glycerol-3-phosphate + CDP-1,2-dioctadec-11-enoylglycerol <-> CMP + Phosphatidylglycerophosphate dioctadec-11-enoyl  (cytosol)
   Genes: peg.3898

342. phosphatidylglycerol phosphate phosphatase (n-C18:1) (rxn09107), EC 3.1.3.27
   H2O + Phosphatidylglycerophosphate dioctadec-11-enoyl -> Phosphate + H+ + Phosphatidylglycerol dioctadec-11-enoyl  (cytosol)
   Genes: peg.1505

343. Lysophospholipase L2 (2-acylglycerophosphotidate, n-C12:0) (rxn08817), EC 3.1.1.5
   H2O + 2-dodecanoyl-sn-glycerol 3-phosphate <-> H+ + Glycerol-3-phosphate + ddca  (cytosol)
   Genes: (peg.2012) or (peg.4937)

344. glycerol-3-phosphate acyltransferase (C16:1) (rxn08550), EC 2.3.1.15
   Glycerol-3-phosphate + Hexadecenoyl-ACP -> ACP + 1-hexadec-9-enoyl-sn-glycerol 3-phosphate  (cytosol)
   Genes: (peg.3394 and peg.3967) or (peg.3662 and peg.3967)

345. 1-hexadec-7-enoyl-sn-glycerol 3-phosphate O-acyltransferase (n-C16:1) (rxn08087), EC 2.3.1.51
   Hexadecenoyl-ACP + 1-hexadec-9-enoyl-sn-glycerol 3-phosphate -> ACP + 1,2-dihexadec-9-enoyl-sn-glycerol 3-phosphate  (cytosol)
   Genes: (peg.2366) or (peg.509)

346. diacylglycerol kinase (n-C16:1) (rxn08298), EC 2.7.1.107
   ATP + 1,2-Diacyl-sn-glycerol dihexadec-9-enoyl <-> ADP + 1,2-dihexadec-9-enoyl-sn-glycerol 3-phosphate  (cytosol)
   Genes: peg.4483

347. CDP-diacylglycerol synthetase (n-C16:1) (rxn08310), EC 2.7.7.41
   CTP + 1,2-dihexadec-9-enoyl-sn-glycerol 3-phosphate <-> PPi + CDP-1,2-dihexadec-9-enoylglycerol  (cytosol)
   Genes: peg.3937

348. Phosphatidylserine syntase (n-C16:1) (rxn09209), EC 2.7.8.8
   L-Serine + CDP-1,2-dihexadec-9-enoylglycerol -> CMP + H+ + phosphatidylserine dihexadec-9-enoyl  (cytosol)
   Genes: (peg.1200) or (peg.1626)

349. Phosphatidylserine decarboxylase (n-C16:1) (rxn09201), EC 4.1.1.65
   2 H+ + phosphatidylserine dihexadec-9-enoyl <-> CO2 + phosphatidylethanolamine dihexadec-9enoyl  (cytosol)
   Genes: peg.4521

350. Lysophospholipase L2 (2-acylglycerophosphotidate, n-C16:1) (rxn08821), EC 3.1.1.5
   H2O + 2-hexadec-9-enoyl-sn-glycerol 3-phosphate <-> H+ + Glycerol-3-phosphate + hexadecenoate  (cytosol)
   Genes: (peg.2012) or (peg.4937)

351. Lysophospholipase L1 (2-acylglycerophosphotidate, n-C18:1) (periplasm) (rxn08802), EC 3.1.1.5
   H2O + 1-octadec-11-enoyl-sn-glycerol 3-phosphate <-> H+ + Glycerol-3-phosphate + octadecenoate  (cytosol)
   Genes: (peg.2012) or (peg.4937)

352. glycerol-3-phosphate acyltransferase (C18:1) (rxn08552), EC 2.3.1.15
   Glycerol-3-phosphate + Octadecenoyl-ACP -> ACP + 1-octadec-11-enoyl-sn-glycerol 3-phosphate  (cytosol)
   Genes: (peg.3394 and peg.3967) or (peg.3662 and peg.3967)

353. 1-octadec-7-enoyl-sn-glycerol 3-phosphate O-acyltransferase (n-C18:1) (rxn08089), EC 2.3.1.51
   Octadecenoyl-ACP + 1-octadec-11-enoyl-sn-glycerol 3-phosphate -> ACP + 1,2-dioctadec-11-enoyl-sn-glycerol 3-phosphate  (cytosol)
   Genes: (peg.2366) or (peg.509)

354. CDP-diacylglycerol synthetase (n-C18:1) (rxn08312), EC 2.7.7.41
   CTP + 1,2-dioctadec-11-enoyl-sn-glycerol 3-phosphate <-> PPi + CDP-1,2-dioctadec-11-enoylglycerol  (cytosol)
   Genes: peg.3937

355. Phosphatidylserine syntase (n-C18:1) (rxn09211), EC 2.7.8.8
   L-Serine + CDP-1,2-dioctadec-11-enoylglycerol -> CMP + H+ + phosphatidylserine dioctadec-11-enoyl  (cytosol)
   Genes: (peg.1200) or (peg.1626)

356. Phosphatidylserine decarboxylase (n-C18:1) (rxn09203), EC 4.1.1.65
   2 H+ + phosphatidylserine dioctadec-11-enoyl <-> CO2 + phosphatidylethanolamine dioctadec-11-enoyl  (cytosol)
   Genes: peg.4521

357. diacylglycerol kinase (n-C18:1) (rxn08300), EC 2.7.1.107
   ATP + 1,2-Diacyl-sn-glycerol dioctadec-11-enoyl <-> ADP + 1,2-dioctadec-11-enoyl-sn-glycerol 3-phosphate  (cytosol)
   Genes: peg.4483

358. CTP:sn-glycerol-3-phosphate cytidylyltransferase (rxn00621), EC 2.7.7.39
   CTP + Glycerol-3-phosphate <-> PPi + CDPglycerol  (cytosol)
   Genes: GAPFILLING

359. Lysophospholipase L1 (2-acylglycerophosphoglycerol, n-C18:1) (periplasm) (rxn08816), EC 3.1.1.5
   H2O + 1-Acyl-sn-glycero-3-phosphoglycerol octadec-11-enoyl <-> H+ + Glycerophosphoglycerol + octadecenoate  (cytosol)
   Genes: (peg.2012) or (peg.4937)

360. Lysophospholipase L1 (2-acylglycerophosphoglycerol, n-C16:1) (periplasm) (rxn08814), EC 3.1.1.5
   H2O + 1-Acyl-sn-glycero-3-phosphoglycerol hexadec-9-enoyl <-> H+ + Glycerophosphoglycerol + hexadecenoate  (cytosol)
   Genes: (peg.2012) or (peg.4937)

361. Lysophospholipase L2 (2-acylglycerophosphoglycerol, n-C12:0) (rxn08845), EC 3.1.1.5
   H2O + 2-Acyl-sn-glycero-3-phosphoglycerol dodecanoyl <-> H+ + ddca + Glycerophosphoglycerol  (cytosol)
   Genes: (peg.2012) or (peg.4937)

362. Lysophospholipase L2 (2-acylglycerophosphoethanolamine, n-C12:0) (rxn08838), EC 3.1.1.5
   H2O + 2-Acyl-sn-glycero-3-phosphoethanolamine dodecanoyl <-> H+ + Glycerophosphoethanolamine + ddca  (cytosol)
   Genes: (peg.2012) or (peg.4937)

363. Lysophospholipase L2 (2-acylglycerophosphoethanolamine, n-C16:0) (rxn08841), EC 3.1.1.5
   H2O + 2-Acyl-sn-glycero-3-phosphoethanolamine (n-C16:0) <-> H+ + Palmitate + Glycerophosphoethanolamine  (cytosol)
   Genes: (peg.2012) or (peg.4937)

364. Lysophospholipase L2 (2-acylglycerophosphoglycerol, n-C16:0) (rxn08848), EC 3.1.1.5
   H2O + 2-Acyl-sn-glycero-3-phosphoglycerol hexadecanoyl <-> H+ + Palmitate + Glycerophosphoglycerol  (cytosol)
   Genes: (peg.2012) or (peg.4937)

365. Lysophospholipase L2 (2-acylglycerophosphoglycerol, n-C16:1) (rxn08849), EC 3.1.1.5
   H2O + 2-Acyl-sn-glycero-3-phosphoglycerol hexadec-9-enoyl <-> H+ + Glycerophosphoglycerol + hexadecenoate  (cytosol)
   Genes: (peg.2012) or (peg.4937)

366. Lysophospholipase L2 (2-acylglycerophosphoglycerol, n-C14:1) (rxn08847), EC 3.1.1.5
   H2O + 2-Acyl-sn-glycero-3-phosphoglycerol tetradec-7-enoyl <-> H+ + Glycerophosphoglycerol + tetradecenoate  (cytosol)
   Genes: (peg.2012) or (peg.4937)

367. Lysophospholipase L1 (2-acylglycerophosphoglycerol, n-C14:1) (periplasm) (rxn08812), EC 3.1.1.5
   H2O + 1-Acyl-sn-glycero-3-phosphoglycerol tetradec-7-enoyl <-> H+ + Glycerophosphoglycerol + tetradecenoate  (cytosol)
   Genes: (peg.2012) or (peg.4937)

368. Lysophospholipase L1 (2-acylglycerophosphoglycerol, n-C14:0) (periplasm) (rxn08811), EC 3.1.1.5
   H2O + 1-Acyl-sn-glycero-3-phosphoglycerol tetradecanoyl <-> H+ + Glycerophosphoglycerol + Myristic acid  (cytosol)
   Genes: (peg.2012) or (peg.4937)

369. Lysophospholipase L1 (2-acylglycerophosphoglycerol, n-C18:0) (periplasm) (rxn08815), EC 3.1.1.5
   H2O + 1-Acyl-sn-glycero-3-phosphoglycerol octadecanoyl <-> H+ + ocdca + Glycerophosphoglycerol  (cytosol)
   Genes: (peg.2012) or (peg.4937)

370. fatty-acid--CoA ligase (octadecanoate) (rxn09449), EC 6.2.1.3
   ATP + CoA + H+ + ocdca -> PPi + AMP + strcoa  (cytosol)
   Genes: (peg.3685) or (peg.4703)

371. Lysophospholipase L2 (2-acylglycerophosphoethanolamine, n-C18:0) (rxn08843), EC 3.1.1.5
   H2O + 2-Acyl-sn-glycero-3-phosphoethanolamine (n-C18:0) <-> H+ + Glycerophosphoethanolamine + ocdca  (cytosol)
   Genes: (peg.2012) or (peg.4937)

372. Lysophospholipase L1 (2-acylglycerophosphoethanolamine, n-C14:0) (periplasm) (rxn08804), EC 3.1.1.5
   H2O + 1-Acyl-sn-glycero-3-phosphoethanolamine tetradecanoyl <-> H+ + Glycerophosphoethanolamine + Myristic acid  (cytosol)
   Genes: (peg.2012) or (peg.4937)

373. Lysophospholipase L2 (2-acylglycerophosphoethanolamine, n-C14:0) (rxn08839), EC 3.1.1.5
   H2O + 2-Acyl-sn-glycero-3-phosphoethanolamine tetradecanoyl <-> H+ + Glycerophosphoethanolamine + Myristic acid  (cytosol)
   Genes: (peg.2012) or (peg.4937)

374. fatty-acid--CoA ligase (tetradecanoate) (rxn05736), EC 6.2.1.3
   ATP + CoA + H+ + Myristic acid -> PPi + AMP + Myristoyl-CoA  (cytosol)
   Genes: (peg.3685) or (peg.4703)

375. Lysophospholipase L2 (2-acylglycerophosphoglycerol, n-C14:0) (rxn08846), EC 3.1.1.5
   H2O + 2-Acyl-sn-glycero-3-phosphoglycerol tetradecanoyl <-> H+ + Glycerophosphoglycerol + Myristic acid  (cytosol)
   Genes: (peg.2012) or (peg.4937)

376. Lysophospholipase L2 (2-acylglycerophosphoglycerol, n-C18:0) (rxn08850), EC 3.1.1.5
   H2O + 2-Acyl-sn-glycero-3-phosphoglycerol octadecanoyl <-> H+ + ocdca + Glycerophosphoglycerol  (cytosol)
   Genes: (peg.2012) or (peg.4937)

377. fatty-acid--CoA ligase (hexadecenoate), peroxisomal (rxn09450), EC 6.2.1.3
   ATP + CoA + H+ + hexadecenoate -> PPi + AMP + Hexadecenoyl-CoA  (cytosol)
   Genes: (peg.3685) or (peg.4703)

378. fatty-acid--CoA ligase (octadecenoate) (rxn09448), EC 6.2.1.3
   ATP + CoA + H+ + octadecenoate -> PPi + AMP + Octadecenoyl-CoA  (cytosol)
   Genes: (peg.3685) or (peg.4703)

379. 4-methyl-3-oxo-hexanoyl-ACP:NADP+ oxidoreductase (rxn05360), EC 1.1.1.0
   NADPH + H+ + 4-methyl-3-oxo-hexanoyl-ACP <-> NADP + 4-methyl-3-hydroxy-hexanoyl-ACP  (cytosol)
   Genes: (peg.3614) or (peg.3965) or (peg.4202) or (peg.4809)

380. 4-methyl-3-hydroxy-hexanoyl-ACP hydro-lyase (rxn05361), EC 4.2.1.0
   4-methyl-3-hydroxy-hexanoyl-ACP <-> H2O + 4-methyl-trans-hex-2-enoyl-ACP  (cytosol)
   Genes: peg.5401

381. 4-methyl-trans-hex-2-enoyl-ACP:NAD+ oxidoreductase (A-specific) (rxn05433), EC 1.3.1.0
   NADH + H+ + 4-methyl-trans-hex-2-enoyl-ACP -> NAD + 4-methyl-hexanoyl-ACP  (cytosol)
   Genes: peg.1440

382. 4-methyl-hexanoyl-ACP:malonyl-[acyl-carrier-protein] C-acyltransferase (decarboxylating) (rxn05363), EC 2.3.1.0
   H+ + Malonyl-acyl-carrierprotein- + 4-methyl-hexanoyl-ACP -> CO2 + ACP + 6-methyl-3-oxo-octanoyl-ACP  (cytosol)
   Genes: peg.1397 and peg.1398

383. 6-methyl-3-oxo-octanoyl-ACP:NADP+ oxidoreductase (rxn05364), EC 1.1.1.0
   NADPH + H+ + 6-methyl-3-oxo-octanoyl-ACP <-> NADP + 6-methyl-3-hydroxy-octanoyl-ACP  (cytosol)
   Genes: (peg.3614) or (peg.3965) or (peg.4202) or (peg.4809)

384. 6-methyl-3-hydroxy-octanoyl-ACP hydro-lyase (rxn05365), EC 4.2.1.0
   6-methyl-3-hydroxy-octanoyl-ACP <-> H2O + 6-methyl-trans-oct-2-enoyl-ACP  (cytosol)
   Genes: peg.5401

385. 6-methyl-trans-oct-2-enoyl-ACP:NAD+ oxidoreductase (A-specific) (rxn05434), EC 1.3.1.0
   NADH + H+ + 6-methyl-trans-oct-2-enoyl-ACP -> NAD + 6-methyl-octanoyl-ACP  (cytosol)
   Genes: peg.1440

386. 6-methyl-octanoyl-ACP:malonyl-[acyl-carrier-protein] C-acyltransferase (decarboxylating) (rxn05367), EC 2.3.1.0
   H+ + Malonyl-acyl-carrierprotein- + 6-methyl-octanoyl-ACP -> CO2 + ACP + 8-methyl-3-oxo-decanoyl-ACP  (cytosol)
   Genes: peg.1397 and peg.1398

387. 8-methyl-3-oxo-decanoyl-ACP:NADP+ oxidoreductase (rxn05368), EC 1.1.1.0
   NADPH + H+ + 8-methyl-3-oxo-decanoyl-ACP <-> NADP + 8-methyl-3-hydroxy-decanoyl-ACP  (cytosol)
   Genes: (peg.3614) or (peg.3965) or (peg.4202) or (peg.4809)

388. 8-methyl-3-hydroxy-decanoyl-ACP hydro-lyase (rxn05369), EC 4.2.1.0
   8-methyl-3-hydroxy-decanoyl-ACP <-> H2O + 8-methyl-trans-dec-2-enoyl-ACP  (cytosol)
   Genes: peg.5401

389. 8-methyl-trans-dec-2-enoyl-ACP:NAD+ oxidoreductase (A-specific) (rxn05435), EC 1.3.1.0
   NADH + H+ + 8-methyl-trans-dec-2-enoyl-ACP -> NAD + 8-methyl-decanoyl-ACP  (cytosol)
   Genes: peg.1440

390. 8-methyl-decanoyl-ACP:malonyl-[acyl-carrier-protein] C-acyltransferase (decarboxylating) (rxn05371), EC 2.3.1.0
   H+ + Malonyl-acyl-carrierprotein- + 8-methyl-decanoyl-ACP -> CO2 + ACP + 10-methyl-3-oxo-dodecanoyl-ACP  (cytosol)
   Genes: peg.1397 and peg.1398

391. 10-methyl-3-oxo-dodecanoyl-ACP:NADP+ oxidoreductase (rxn05372), EC 1.1.1.0
   NADPH + H+ + 10-methyl-3-oxo-dodecanoyl-ACP <-> NADP + 10-methyl-3-hydroxy-dodecanoyl-ACP  (cytosol)
   Genes: (peg.3614) or (peg.3965) or (peg.4202) or (peg.4809)

392. 10-methyl-3-hydroxy-dodecanoyl-ACP hydro-lyase (rxn05373), EC 4.2.1.0
   10-methyl-3-hydroxy-dodecanoyl-ACP <-> H2O + 10-methyl-trans-dodec-2-enoyl-ACP  (cytosol)
   Genes: peg.5401

393. 10-methyl-trans-dodec-2-enoyl-ACP:NAD+ oxidoreductase (A-specific) (rxn05436), EC 1.3.1.0
   NADH + H+ + 10-methyl-trans-dodec-2-enoyl-ACP -> NAD + 10-methyl-dodecanoyl-ACP  (cytosol)
   Genes: peg.1440

394. 10-methyl-dodecanoyl-ACP:malonyl-[acyl-carrier-protein] C-acyltransferase (decarboxylating) (rxn05375), EC 2.3.1.0
   H+ + Malonyl-acyl-carrierprotein- + 10-methyl-dodecanoyl-ACP -> CO2 + ACP + 12-methyl-3-oxo-tetra-decanoyl-ACP  (cytosol)
   Genes: peg.1397 and peg.1398

395. 12-methyl-3-oxo-tetra-decanoyl-ACP:NADP+ oxidoreductase (rxn05376), EC 1.1.1.0
   NADPH + H+ + 12-methyl-3-oxo-tetra-decanoyl-ACP <-> NADP + 12-methyl-3-hydroxy-tetra-decanoyl-ACP  (cytosol)
   Genes: (peg.3614) or (peg.3965) or (peg.4202) or (peg.4809)

396. 12-methyl-3-hydroxy-tetra-decanoyl-ACP hydro-lyase (rxn05377), EC 4.2.1.0
   12-methyl-3-hydroxy-tetra-decanoyl-ACP <-> H2O + 12-methyl-trans-tetra-dec-2-enoyl-ACP  (cytosol)
   Genes: peg.5401

397. 12-methyl-trans-tetra-dec-2-enoyl-ACP:NAD+ oxidoreductase (A-specific) (rxn05437), EC 1.3.1.0
   NADH + H+ + 12-methyl-trans-tetra-dec-2-enoyl-ACP -> NAD + 12-methyl-tetra-decanoyl-ACP  (cytosol)
   Genes: peg.1440

398. 12-methyl-tetra-decanoyl-ACP:malonyl-[acyl-carrier-protein] C-acyltransferase (decarboxylating) (rxn05379), EC 2.3.1.0
   H+ + Malonyl-acyl-carrierprotein- + 12-methyl-tetra-decanoyl-ACP -> CO2 + ACP + 14-methyl-3-oxo-hexa-decanoyl-ACP  (cytosol)
   Genes: peg.1397 and peg.1398

399. 14-methyl-3-oxo-hexa-decanoyl-ACP:NADP+ oxidoreductase (rxn05380), EC 1.1.1.0
   NADPH + H+ + 14-methyl-3-oxo-hexa-decanoyl-ACP <-> NADP + 14-methyl-3-hydroxy-hexa-decanoyl-ACP  (cytosol)
   Genes: (peg.3614) or (peg.3965) or (peg.4202) or (peg.4809)

400. 14-methyl-3-hydroxy-hexa-decanoyl-ACP hydro-lyase (rxn05381), EC 4.2.1.0
   14-methyl-3-hydroxy-hexa-decanoyl-ACP <-> H2O + 14-methyl-trans-hexa-dec-2-enoyl-ACP  (cytosol)
   Genes: peg.5401

401. 14-methyl-trans-hexa-dec-2-enoyl-ACP:NAD+ oxidoreductase (A-specific) (rxn05438), EC 1.3.1.0
   NADH + H+ + 14-methyl-trans-hexa-dec-2-enoyl-ACP -> NAD + 14-methyl-hexa-decanoyl-ACP  (cytosol)
   Genes: peg.1440

402. palmitoyl-1-acylglycerol-3-phosphate O-acyltransferase (rxn10211), EC 2.3.1.51
   Palmitoyl-CoA + 1-hexadecanoyl-sn-glycerol 3-phosphate -> CoA + 1,2-dihexadecanoyl-sn-glycerol 3-phosphate  (cytosol)
   Genes: (peg.2366) or (peg.509)

403. diacylglycerol kinase (n-C16:0) (rxn08297), EC 2.7.1.107
   ATP + 1,2-Diacyl-sn-glycerol dihexadecanoyl <-> ADP + 1,2-dihexadecanoyl-sn-glycerol 3-phosphate  (cytosol)
   Genes: peg.4483

404. CDP-diacylglycerol synthetase (n-C16:0) (rxn08309), EC 2.7.7.41
   CTP + 1,2-dihexadecanoyl-sn-glycerol 3-phosphate <-> PPi + CDP-1,2-dihexadecanoylglycerol  (cytosol)
   Genes: peg.3937

405. Phosphatidylserine syntase (n-C16:0) (rxn09208), EC 2.7.8.8
   L-Serine + CDP-1,2-dihexadecanoylglycerol -> CMP + H+ + phosphatidylserine dihexadecanoyl  (cytosol)
   Genes: (peg.1200) or (peg.1626)

406. Phosphatidylserine decarboxylase (n-C16:0) (rxn09200), EC 4.1.1.65
   2 H+ + phosphatidylserine dihexadecanoyl <-> CO2 + phosphatidylethanolamine dihexadecanoyl  (cytosol)
   Genes: peg.4521

407. 1-hexadecanoyl-sn-glycerol 3-phosphate O-acyltransferase (n-C16:0) (rxn08086), EC 2.3.1.51
   Palmitoyl-ACP + 1-hexadecanoyl-sn-glycerol 3-phosphate -> ACP + 1,2-dihexadecanoyl-sn-glycerol 3-phosphate  (cytosol)
   Genes: (peg.2366) or (peg.509)

408. 1-tetradecanoyl-sn-glycerol 3-phosphate O-acyltransferase (n-C14:0) (rxn08084), EC 2.3.1.51
   Myristoyl-ACP + 1-tetradecanoyl-sn-glycerol 3-phosphate -> ACP + 1,2-ditetradecanoyl-sn-glycerol 3-phosphate  (cytosol)
   Genes: (peg.2366) or (peg.509)

409. 5-methyl-3-oxo-hexanoyl-ACP:NADP+ oxidoreductase (rxn05385), EC 1.1.1.0
   NADPH + H+ + 5-methyl-3-oxo-hexanoyl-ACP <-> NADP + 5-methyl-3-hydroxy-hexanoyl-ACP  (cytosol)
   Genes: (peg.3614) or (peg.3965) or (peg.4202) or (peg.4809)

410. 5-methyl-3-hydroxy-hexanoyl-ACP hydro-lyase (rxn05386), EC 4.2.1.0
   5-methyl-3-hydroxy-hexanoyl-ACP <-> H2O + 5-methyl-trans-hex-2-enoyl-ACP  (cytosol)
   Genes: peg.5401

411. 5-methyl-trans-hex-2-enoyl-ACP:NAD+ oxidoreductase (A-specific) (rxn05439), EC 1.3.1.0
   NADH + H+ + 5-methyl-trans-hex-2-enoyl-ACP -> NAD + 5-methyl-hexanoyl-ACP  (cytosol)
   Genes: peg.1440

412. 5-methyl-hexanoyl-ACP:malonyl-[acyl-carrier-protein] C-acyltransferase (decarboxylating) (rxn05388), EC 2.3.1.0
   H+ + Malonyl-acyl-carrierprotein- + 5-methyl-hexanoyl-ACP -> CO2 + ACP + 7-methyl-3-oxo-octanoyl-ACP  (cytosol)
   Genes: peg.1397 and peg.1398

413. 7-methyl-3-oxo-octanoyl-ACP:NADP+ oxidoreductase (rxn05389), EC 1.1.1.0
   NADPH + H+ + 7-methyl-3-oxo-octanoyl-ACP <-> NADP + 7-methyl-3-hydroxy-octanoyl-ACP  (cytosol)
   Genes: (peg.3614) or (peg.3965) or (peg.4202) or (peg.4809)

414. 7-methyl-3-hydroxy-octanoyl-ACP hydro-lyase (rxn05390), EC 4.2.1.0
   7-methyl-3-hydroxy-octanoyl-ACP <-> H2O + 7-methyl-trans-oct-2-enoyl-ACP  (cytosol)
   Genes: peg.5401

415. 7-methyl-trans-oct-2-enoyl-ACP:NAD+ oxidoreductase (A-specific) (rxn05440), EC 1.3.1.0
   NADH + H+ + 7-methyl-trans-oct-2-enoyl-ACP -> NAD + 7-methyl-octanoyl-ACP  (cytosol)
   Genes: peg.1440

416. 7-methyl-octanoyl-ACP:malonyl-[acyl-carrier-protein] C-acyltransferase (decarboxylating) (rxn05392), EC 2.3.1.0
   H+ + Malonyl-acyl-carrierprotein- + 7-methyl-octanoyl-ACP -> CO2 + ACP + 9-methyl-3-oxo-decanoyl-ACP  (cytosol)
   Genes: peg.1397 and peg.1398

417. 9-methyl-3-oxo-decanoyl-ACP:NADP+ oxidoreductase (rxn05393), EC 1.1.1.0
   NADPH + H+ + 9-methyl-3-oxo-decanoyl-ACP <-> NADP + 9-methyl-3-hydroxy-decanoyl-ACP  (cytosol)
   Genes: (peg.3614) or (peg.3965) or (peg.4202) or (peg.4809)

418. 9-methyl-3-hydroxy-decanoyl-ACP hydro-lyase (rxn05394), EC 4.2.1.0
   9-methyl-3-hydroxy-decanoyl-ACP <-> H2O + 9-methyl-trans-dec-2-enoyl-ACP  (cytosol)
   Genes: peg.5401

419. 9-methyl-trans-dec-2-enoyl-ACP:NAD+ oxidoreductase (A-specific) (rxn05441), EC 1.3.1.0
   NADH + H+ + 9-methyl-trans-dec-2-enoyl-ACP -> NAD + 9-methyl-decanoyl-ACP  (cytosol)
   Genes: peg.1440

420. 9-methyl-decanoyl-ACP:malonyl-[acyl-carrier-protein] C-acyltransferase (decarboxylating) (rxn05396), EC 2.3.1.0
   H+ + Malonyl-acyl-carrierprotein- + 9-methyl-decanoyl-ACP -> CO2 + ACP + 11-methyl-3-oxo-dodecanoyl-ACP  (cytosol)
   Genes: peg.1397 and peg.1398